176279.9 (emmamglass/PATHGENN): Taurine and hypotaurine metabolism
Organism: Staphylococcus epidermidis RP62A
3 reactions and 3 genes.
The model file names no subsystems; reactions are grouped by the subsystem or pathway that their identifiers have in BiGG, VMH, KEGG or MetaCyc, so a group may be only a fragment of its pathway.
Gene identifiers with a prefix, such as ser:SERP0236, appear to be sequence matches in KEGG and can belong to other species.

- Phosphate + Acetyl-CoA ⇌ Acetylphosphate + CoA in the cytosol. Acetyl-Coa:Phosphate Acetyltransferase (EC 2.3.1.8), encoded by ser:SERP0236.
- ATP + Acetate ⇌ ADP + Acetylphosphate in the cytosol. Acetate Kinase (Ec:2.7.2.1) (EC 2.7.2.15), encoded by ser:SERP1275.
- (5-L-Glutamyl)-peptide + Taurine ⇌ 5-Glutamyl-taurine + Peptide in the cytosol. (5-L-Glutamyl)-Peptide:Taurine 5-Glutamyltransferase (EC 2.3.2.2), encoded by ser:SERP2103.

Genes: ser:SERP0236, ser:SERP1275, ser:SERP2103